Pathway: Proteasome - Mycobacterium tuberculosis F11
KEGG pathway mtf03050
Organism: Mycobacterium tuberculosis F11 (Prokaryotes > Bacteria > Actinomycetota > Mycobacterium)
Projected from a reference pathway through KEGG orthologs, so not all of it need apply to this organism.
Class: Genetic Information Processing > Folding, sorting and degradation

The proteasome is a protein-destroying apparatus involved in many essential cellular functions, such as regulation of cell cycle, cell differentiation, signal transduction pathways, antigen processing for appropriate immune responses, stress signaling, inflammatory responses, and apoptosis. It is capable of degrading a variety of cellular proteins in a rapid and timely fashion and most substrate proteins are modified by ubiquitin before their degradation by the proteasome. The proteasome is a large protein complex consisting of a proteolytic core called the 20S particle and ancillary factors that regulate its activity in various ways. The most common form is the 26S proteasome containing one 20S core particle and two 19S regulatory particles that enable the proteasome to degrade ubiquitinated proteins by an ATP-dependent mechanism. Another form is the immunoproteasome containing two 11S regulatory particles, PA28 alpha and PA28 beta, which are induced by interferon gamma under the conditions of intensified immune response. Other regulatory particles include PA28 gamma and PA200. Although PA28 gamma also belongs to a family of activators of the 20S proteasome, it is localized within the nucleus and forms a homoheptamer. PA28 gamma has been implicated in the regulation of cell cycle progression and apoptosis. PA200 has been identified as a large nuclear protein that stimulates proteasomal hydrolysis of peptides.

Genes
* TBFG_12147: hypothetical ATPase [K13527]
* TBFG_12141: proteasome alpha subunit prcA [K03432; EC 3.4.25.1]
* TBFG_12142: proteasome beta subunit prcB [K03433; EC 3.4.25.1]
